One subsystem of KBase model GCF_001878675.1, a genome-scale metabolic model of Virgibacillus halodenitrificans: 9 reactions and 12 genes.
The model file names no subsystems; reactions are grouped by the subsystem or pathway that their identifiers have in BiGG, VMH, KEGG or MetaCyc, so a group may be only a fragment of its pathway.

1. (S)-lactaldehyde:NAD+ oxidoreductase, EC 1.2.1.-, 1.2.1.21, 1.2.1.22
   H2O + NAD + L-Lactaldehyde <=> NADH + 2 H+ + L-Lactate  (cytosol)
   Genes: BME96_RS03075 or aldA

2. (S)-Lactate:ferricytochrome-c 2-oxidoreductase, EC 1.1.2.3
   2 Cytochrome c3+ + L-Lactate <=> Pyruvate + 2 H+ + 2 Cytochrome c2+  (cytosol)
   Genes: BME96_RS18820

3. Acetyl-CoA:formate C-acetyltransferase, EC 2.3.1.54
   Acetyl-CoA + Formate <=> CoA + Pyruvate  (cytosol)
   Genes: pflB or pflA

4. (R)-S-Lactoylglutathione hydrolase, EC 3.1.2.6
   H2O + (R)-S-Lactoylglutathione => GSH + H+ + D-Lactate  (cytosol)
   Genes: BME96_RS09490 and BME96_RS08890

5. (R)-S-Lactoylglutathione methylglyoxal-lyase (isomerizing), EC 4.4.1.5
   (R)-S-Lactoylglutathione <=> GSH + 2-Oxopropanal  (cytosol)
   Genes: BME96_RS06030

6. acetyl-CoA:glyoxylate C-acetyltransferase (thioester-hydrolysing, carboxymethyl-forming), EC 2.3.3.9, 4.1.3.2
   H2O + Acetyl-CoA + Glyoxalate => CoA + H+ + L-Malate  (cytosol)
   Genes: aceB

7. (S)-Malate:(acceptor) oxidoreductase, EC 1.1.5.4
   FAD + H+ + L-Malate <=> Oxaloacetate + FADH2  (cytosol)
   Genes: BME96_RS05165

8. phosphate:oxaloacetate carboxy-lyase (adding phosphate;phosphoenolpyruvate-forming), EC 4.1.1.31
   Phosphate + Oxaloacetate + H+ <=> H2O + CO2 + Phosphoenolpyruvate  (cytosol)
   Genes: ppc

9. (S)-Malate:NADP+ oxidoreductase(oxaloacetate-decarboxylating), EC 1.1.1.40
   NADP + L-Malate => NADPH + CO2 + Pyruvate  (cytosol)
   Genes: BME96_RS07660

Subsystem: Pyruvate metabolism